Folate Metabolism in an organism or community that the file does not name
Subsystem of ModelinRefCondition_gmp (SystemsBioinformatics/cbmpy), a genome-scale metabolic model of an organism or community that the file does not name. It holds 12 reactions.
The model file names no subsystems; reactions are grouped by the subsystem or pathway that their identifiers have in BiGG, VMH, KEGG or MetaCyc, so a group may be only a fragment of its pathway.

reaction | equation | compartment | EC | gene rule | PMID
2-amino-4-hydroxy-6-hydroxymethyldihydropteridine diphosphokinase | ATP + 2-Amino-4-hydroxy-6-hydroxymethyl-7,8-dihydropteridine => H+ + AMP + 2-Amino-4-hydroxy-6-hydroxymethyl-7,8-dihydropteridine diphosphate | cytosol | - | - | -
dihydropteroate synthase | 2-Amino-4-hydroxy-6-hydroxymethyl-7,8-dihydropteridine diphosphate + 4-Aminobenzoate => Diphosphate + Dihydropteroate | cytosol | 2.5.1.15 | - | -
aminomethyltransferase | H+ + 5-Formyltetrahydrofolate <=> H2O + 5,10-Methenyltetrahydrofolate | cytosol | - | - | -
methenyltetrahydrofolate cyclohydrolase | H2O + 5,10-Methenyltetrahydrofolate <=> H+ + 10-Formyltetrahydrofolate | cytosol | 1.5.1.15, 3.5.4.9 | - | -
formyltetrahydrofolate deformylase | H2O + 10-Formyltetrahydrofolate => H+ + 5,6,7,8-Tetrahydrofolate + Formate | cytosol | 3.5.1.10 | - | -
formate-tetrahydrofolate ligase | ATP + 5,6,7,8-Tetrahydrofolate + Formate => ADP + Phosphate + 10-Formyltetrahydrofolate | cytosol | 6.3.4.3 | - | -
Glycine Cleavage System | NAD+ + 5,6,7,8-Tetrahydrofolate + Glycine => NADH + CO2 + Ammonium + 5,10-Methylenetetrahydrofolate | cytosol | 1.4.4.2, 1.8.1.4, 2.1.2.10 | - | -
5,10-methylenetetrahydrofolate reductase (NADH) | 2 H+ + NADH + 5,10-Methylenetetrahydrofolate => NAD+ + 5-Methyltetrahydrofolate | cytosol | 1.5.1.20 | - | -
methylenetetrahydrofolate dehydrogenase (NADP) | NADP+ + 5,10-Methylenetetrahydrofolate => NADPH + 5,10-Methenyltetrahydrofolate | cytosol | 1.5.1.5 | - | -
methylenetetrahydrofolate dehydrogenase (NAD) | NAD+ + 5,10-Methylenetetrahydrofolate => NADH + 5,10-Methenyltetrahydrofolate | cytosol | 1.5.1.15 | - | -
Tetrahydrofolate_L-glutamate gamma-ligase (ADP-forming) | ATP + L-Glutamate + 5,6,7,8-Tetrahydrofolate <=> ADP + H+ + Phosphate + Tetrahydrofolyl-[Glu](2) | cytosol | 6.3.2.17 | - | -
Glycolaldehyde dehydrogenase | NAD+ + H2O + Glycolaldehyde => 2 H+ + NADH + Glycolate | cytosol | 1.2.1.21 | - | -